Valine, leucine and isoleucine biosynthesis in Helicobacter pylori (strain 51)
Subsystem of Path2Models BMID000000142486, a genome-scale metabolic model of Helicobacter pylori (strain 51). It holds 11 reactions and 2 genes.
The model assigns no subsystems; reactions are grouped by the KEGG pathway of their KEGG reaction, so a group may be only a fragment of its pathway. Arrows are two-way because the pipeline did not curate directions.

- (S)-2-hydroxy-2-ethyl-3-oxobutanoate <-> (R)-3-hydroxy-3-methyl-2-oxopentanoate in the intracellular. (S)-2-Aceto-2-hydroxybutanoate:NADP+ oxidoreductase (isomerizing) (EC 1.1.1.86, 5.4.99.3), encoded by KHP_0323.
- H(+) + (R)-3-hydroxy-3-methyl-2-oxopentanoate + NADPH <-> (2R,3R)-2,3-dihydroxy-3-methylpentanoate + NADP(+) in the intracellular. (R)-2,3-Dihydroxy-3-methylpentanoate:NADP+ oxidoreductase (isomerizing) (EC 1.1.1.86), encoded by KHP_0323.
- H(+) + 3-hydroxy-3-methyl-2-oxobutanoate + NADPH <-> NADP(+) + 2,3-dihydroxy-3-methylbutanoate in the intracellular. (R)-2,3-Dihydroxy-3-methylbutanoate:NADP+ oxidoreductase (isomerizing) (EC 1.1.1.86), encoded by KHP_0323.
- 3-hydroxy-3-methyl-2-oxobutanoate <-> 2-acetyllactate in the intracellular. 2-Acetolactate methylmutase (EC 1.1.1.86, 5.4.99.3), encoded by KHP_0323.
- 3-methyl-2-oxobutanoate + L-alanine zwitterion <-> L-valine zwitterion + pyruvate in the intracellular. L-Valine:pyruvate aminotransferase (EC 2.6.1.66), encoded by KHP_1319.
- 3-methyl-2-oxobutanoate + L-glutamate <-> L-valine zwitterion + 2-oxoglutarate in the intracellular. L-Valine:2-oxoglutarate aminotransferase (EC 2.6.1.42, 2.6.1.6), encoded by KHP_1319.
- 2-oxoglutarate + L-isoleucine zwitterion <-> (S)-3-methyl-2-oxovalerate + L-glutamate in the intracellular. L-Isoleucine:2-oxoglutarate aminotransferase (EC 2.6.1.42, 2.6.1.67), encoded by KHP_1319.
- H2O + L-isoleucine zwitterion + NAD(+) <-> H(+) + NADH(2-) + NH4(+) + (S)-3-methyl-2-oxovalerate in the intracellular. L-Isoleucine:NAD+ oxidoreductase(deaminating) (EC 1.4.1.9), encoded by KHP_1319.
- H(+) + NADH(2-) + NH4(+) + 4-methyl-2-oxopentanoate <-> L-leucine zwitterion + H2O + NAD(+) in the intracellular. L-leucine:NAD+ oxidoreductase (deaminating) (EC 1.4.1.9), encoded by KHP_1319.
- 4-methyl-2-oxopentanoate + L-glutamate <-> L-leucine zwitterion + 2-oxoglutarate in the intracellular. L-Leucine:2-oxoglutarate aminotransferase (EC 2.6.1.42, 2.6.1.6, 2.6.1.67), encoded by KHP_1319.
- H(+) + NADH(2-) + NH4(+) + 3-methyl-2-oxobutanoate <-> L-valine zwitterion + H2O + NAD(+) in the intracellular. L-Valine:NAD+ oxidoreductase(deaminating) (EC 1.4.1.23, 1.4.1.9), encoded by KHP_1319.